Transport in Shewanella baltica (part 1 of 2)
Subsystem of Shewanella_baltica_S4_bc04_testmultiplegenomes (TheMEMOLab/SalmonMicrobialGenomeAtlas_SMGA), a genome-scale metabolic model of Shewanella baltica. It holds 119 reactions and 171 genes.
The model file names no subsystems; reactions are grouped by the subsystem or pathway that their identifiers have in BiGG, VMH, KEGG or MetaCyc, so a group may be only a fragment of its pathway.

1. trehalose transport via PEP Pyr PTS (R_rxn02005)
   Trehalose [extracellular space] + Phosphoenolpyruvate [cytosol] <=> Pyruvate [cytosol] + Alpha,alpha'-Trehalose 6-phosphate [cytosol]
   Genes: Shewanella_baltica_S4_bc04__testmultiplegenomes.RAST.CDS.2737 or Shewanella_baltica_S4_bc04__testmultiplegenomes.RAST.CDS.2738 or Shewanella_baltica_S4_bc04__testmultiplegenomes.RAST.CDS.2739

2. N Acetyl D glucosamine transport via PEP Pyr PTS (R_rxn05485)
   N-Acetyl-D-glucosamine [extracellular space] + Phosphoenolpyruvate [cytosol] <=> Pyruvate [cytosol] + N-Acetyl-D-glucosamine 6-phosphate [cytosol]
   Genes: Shewanella_baltica_S4_bc04__testmultiplegenomes.RAST.CDS.2737 or Shewanella_baltica_S4_bc04__testmultiplegenomes.RAST.CDS.2738 or Shewanella_baltica_S4_bc04__testmultiplegenomes.RAST.CDS.2739

3. arbutin transport via PEP Pyr PTS (R_rxn05501)
   Arbutin [extracellular space] + Phosphoenolpyruvate [cytosol] <=> Pyruvate [cytosol] + Arbutin 6-phosphate [cytosol]
   Genes: Shewanella_baltica_S4_bc04__testmultiplegenomes.RAST.CDS.2737 or Shewanella_baltica_S4_bc04__testmultiplegenomes.RAST.CDS.2738 or Shewanella_baltica_S4_bc04__testmultiplegenomes.RAST.CDS.2739

4. D fructose transport via PEP Pyr PTS (R_rxn05560)
   D-Fructose [extracellular space] + Phosphoenolpyruvate [cytosol] <=> Pyruvate [cytosol] + D-Fructose 1-phosphate [cytosol]
   Genes: Shewanella_baltica_S4_bc04__testmultiplegenomes.RAST.CDS.2739 or Shewanella_baltica_S4_bc04__testmultiplegenomes.RAST.CDS.2738 or Shewanella_baltica_S4_bc04__testmultiplegenomes.RAST.CDS.2737

5. Galactitol transport via PEP Pyr PTS (R_rxn05567)
   Galactitol [extracellular space] + Phosphoenolpyruvate [cytosol] <=> Pyruvate [cytosol] + Galactitol 1-phosphate [cytosol]
   Genes: Shewanella_baltica_S4_bc04__testmultiplegenomes.RAST.CDS.2737 or Shewanella_baltica_S4_bc04__testmultiplegenomes.RAST.CDS.2739 or Shewanella_baltica_S4_bc04__testmultiplegenomes.RAST.CDS.2738

6. D glucosamine transport via PEP Pyr PTS (R_rxn05569)
   D-Glucosamine [extracellular space] + Phosphoenolpyruvate [cytosol] <=> Pyruvate [cytosol] + D-Glucosamine 6-phosphate [cytosol]
   Genes: Shewanella_baltica_S4_bc04__testmultiplegenomes.RAST.CDS.2739 or Shewanella_baltica_S4_bc04__testmultiplegenomes.RAST.CDS.2738 or Shewanella_baltica_S4_bc04__testmultiplegenomes.RAST.CDS.2737

7. maltose transport via PEP Pyr PTS (R_rxn05607)
   Maltose [extracellular space] + Phosphoenolpyruvate [cytosol] <=> Pyruvate [cytosol] + Maltose 6'-phosphate [cytosol]
   Genes: Shewanella_baltica_S4_bc04__testmultiplegenomes.RAST.CDS.2737 or Shewanella_baltica_S4_bc04__testmultiplegenomes.RAST.CDS.2738 or Shewanella_baltica_S4_bc04__testmultiplegenomes.RAST.CDS.2739

8. D mannose transport via PEP Pyr PTS (R_rxn05610)
   D-Mannose [extracellular space] + Phosphoenolpyruvate [cytosol] <=> Pyruvate [cytosol] + D-Mannose 6-phosphate [cytosol]
   Genes: Shewanella_baltica_S4_bc04__testmultiplegenomes.RAST.CDS.2737 or Shewanella_baltica_S4_bc04__testmultiplegenomes.RAST.CDS.2739 or Shewanella_baltica_S4_bc04__testmultiplegenomes.RAST.CDS.2738

9. mannitol transport via PEP Pyr PTS (R_rxn05617)
   D-Mannitol [extracellular space] + Phosphoenolpyruvate [cytosol] <=> Pyruvate [cytosol] + D-Mannitol 1-phosphate [cytosol]
   Genes: Shewanella_baltica_S4_bc04__testmultiplegenomes.RAST.CDS.2737 or Shewanella_baltica_S4_bc04__testmultiplegenomes.RAST.CDS.2739 or Shewanella_baltica_S4_bc04__testmultiplegenomes.RAST.CDS.2738

10. salicin transport via PEP Pyr PTS (R_rxn05647)
   Salicin [extracellular space] + Phosphoenolpyruvate [cytosol] <=> Pyruvate [cytosol] + salc6p [cytosol]
   Genes: Shewanella_baltica_S4_bc04__testmultiplegenomes.RAST.CDS.2737 or Shewanella_baltica_S4_bc04__testmultiplegenomes.RAST.CDS.2738 or Shewanella_baltica_S4_bc04__testmultiplegenomes.RAST.CDS.2739

11. sucrose transport via PEP Pyr PTS (R_rxn05655)
   Sucrose [extracellular space] + Phosphoenolpyruvate [cytosol] <=> Pyruvate [cytosol] + Sucrose 6-phosphate [cytosol]
   Genes: Shewanella_baltica_S4_bc04__testmultiplegenomes.RAST.CDS.2737 or Shewanella_baltica_S4_bc04__testmultiplegenomes.RAST.CDS.2739 or Shewanella_baltica_S4_bc04__testmultiplegenomes.RAST.CDS.2738

12. phosphate transporting ATPase (R_rxn05145), EC 3.6.3.27, 3.A.1.7.-, 7.3.2.1
   ATP [cytosol] + H2O [cytosol] + Phosphate [extracellular space] => H+ [cytosol] + ADP [cytosol] + 2 Phosphate [cytosol]
   Genes: (Shewanella_baltica_S4_bc04__testmultiplegenomes.RAST.CDS.1785 or Shewanella_baltica_S4_bc04__testmultiplegenomes.RAST.CDS.1786) or (Shewanella_baltica_S4_bc04__testmultiplegenomes.RAST.CDS.3842 or Shewanella_baltica_S4_bc04__testmultiplegenomes.RAST.CDS.3843) or Shewanella_baltica_S4_bc04__testmultiplegenomes.RAST.CDS.3838 or (Shewanella_baltica_S4_bc04__testmultiplegenomes.RAST.CDS.520 or Shewanella_baltica_S4_bc04__testmultiplegenomes.RAST.CDS.3454 or Shewanella_baltica_S4_bc04__testmultiplegenomes.RAST.CDS.4569 or Shewanella_baltica_S4_bc04__testmultiplegenomes.RAST.CDS.4568 or Shewanella_baltica_S4_bc04__testmultiplegenomes.RAST.CDS.161 or Shewanella_baltica_S4_bc04__testmultiplegenomes.RAST.CDS.4570) or (Shewanella_baltica_S4_bc04__testmultiplegenomes.RAST.CDS.3841 or Shewanella_baltica_S4_bc04__testmultiplegenomes.RAST.CDS.3839 or Shewanella_baltica_S4_bc04__testmultiplegenomes.RAST.CDS.3840)

13. Heme transport via ABC system (R_rxn05148)
   ATP [cytosol] + H2O [cytosol] + Protoheme [extracellular space] => H+ [cytosol] + ADP [cytosol] + Phosphate [cytosol] + Protoheme [cytosol]
   Genes: Shewanella_baltica_S4_bc04__testmultiplegenomes.RAST.CDS.383 or Shewanella_baltica_S4_bc04__testmultiplegenomes.RAST.CDS.382 or (Shewanella_baltica_S4_bc04__testmultiplegenomes.RAST.CDS.384 or Shewanella_baltica_S4_bc04__testmultiplegenomes.RAST.CDS.385) or Shewanella_baltica_S4_bc04__testmultiplegenomes.RAST.CDS.381

14. sulfate transporting ATPase (R_rxn05153), EC 3.6.3.25
   ATP [cytosol] + H2O [cytosol] + Sulfate [extracellular space] => H+ [cytosol] + ADP [cytosol] + Phosphate [cytosol] + Sulfate [cytosol]
   Genes: (Shewanella_baltica_S4_bc04__testmultiplegenomes.RAST.CDS.4484 and Shewanella_baltica_S4_bc04__testmultiplegenomes.RAST.CDS.4483 and Shewanella_baltica_S4_bc04__testmultiplegenomes.RAST.CDS.4481 and Shewanella_baltica_S4_bc04__testmultiplegenomes.RAST.CDS.4482) or Shewanella_baltica_S4_bc04__testmultiplegenomes.RAST.CDS.2249

15. sulfate transport in via proton symport (R_rxn05651), EC 2.A.53.-.-
   H+ [extracellular space] + Sulfate [extracellular space] <=> H+ [cytosol] + Sulfate [cytosol]
   Genes: Shewanella_baltica_S4_bc04__testmultiplegenomes.RAST.CDS.3534

16. ATP phosphohydrolase polar amino acid importing (R_rxn05155), EC 3.6.3.21, 7.4.2.1
   ATP [cytosol] + H2O [cytosol] + L-Glutamine [extracellular space] => H+ [cytosol] + ADP [cytosol] + Phosphate [cytosol] + L-Glutamine [cytosol]
   Genes: Shewanella_baltica_S4_bc04__testmultiplegenomes.RAST.CDS.4642 or Shewanella_baltica_S4_bc04__testmultiplegenomes.RAST.CDS.4640

17. TRANS RXNBWI 115637cemaizeexpGLN (R_rxn09678)
   L-Glutamine [extracellular space] + H+ [extracellular space] <=> H+ [cytosol] + L-Glutamine [cytosol]
   Genes: unknown gene

18. putrescine transport via ABC system (R_rxn05163), EC 3.6.3.31
   ATP [cytosol] + H2O [cytosol] + Putrescine [extracellular space] => H+ [cytosol] + ADP [cytosol] + Phosphate [cytosol] + Putrescine [cytosol]
   Genes: ((Shewanella_baltica_S4_bc04__testmultiplegenomes.RAST.CDS.4340 or Shewanella_baltica_S4_bc04__testmultiplegenomes.RAST.CDS.4341) and (Shewanella_baltica_S4_bc04__testmultiplegenomes.RAST.CDS.4338 or Shewanella_baltica_S4_bc04__testmultiplegenomes.RAST.CDS.4339) and Shewanella_baltica_S4_bc04__testmultiplegenomes.RAST.CDS.4337) or Shewanella_baltica_S4_bc04__testmultiplegenomes.RAST.CDS.4342

19. putrescineornithine antiporter periplasm (R_rxn09214)
   Putrescine [extracellular space] + Ornithine [cytosol] <=> Ornithine [extracellular space] + Putrescine [cytosol]
   Genes: Shewanella_baltica_S4_bc04__testmultiplegenomes.RAST.CDS.451

20. arginineornithine antiporter periplasm (R_rxn08153)
   L-Arginine [extracellular space] + Ornithine [cytosol] <=> Ornithine [extracellular space] + L-Arginine [cytosol]
   Genes: Shewanella_baltica_S4_bc04__testmultiplegenomes.RAST.CDS.3145 or Shewanella_baltica_S4_bc04__testmultiplegenomes.RAST.CDS.3144

21. TRANS RXNBWI 115637cemaizeexpARG (R_rxn05303)
   L-Arginine [extracellular space] + H+ [extracellular space] <=> H+ [cytosol] + L-Arginine [cytosol]
   Genes: unknown gene

22. thiosulfate transport via ABC system (R_rxn05176), EC 3.6.3.25, 7.3.2.d
   ATP [cytosol] + H2O [cytosol] + Thiosulfate [extracellular space] => H+ [cytosol] + ADP [cytosol] + Phosphate [cytosol] + Thiosulfate [cytosol]
   Genes: Shewanella_baltica_S4_bc04__testmultiplegenomes.RAST.CDS.4484 or Shewanella_baltica_S4_bc04__testmultiplegenomes.RAST.CDS.4481

23. Glycine betaine transport via ABC system (R_rxn05181), EC 3.A.1.12.-
   ATP [cytosol] + H2O [cytosol] + Glycine betaine [extracellular space] => H+ [cytosol] + ADP [cytosol] + Phosphate [cytosol] + Glycine betaine [cytosol]
   Genes: Shewanella_baltica_S4_bc04__testmultiplegenomes.RAST.CDS.2311

24. Vitamin ABC transport (R_rxn05187)
   ATP [cytosol] + H2O [cytosol] + cbl3 [extracellular space] => H+ [cytosol] + ADP [cytosol] + Phosphate [cytosol] + cbl3 [cytosol]
   Genes: Shewanella_baltica_S4_bc04__testmultiplegenomes.RAST.CDS.4593

25. ATP phosphohydrolase ferric ion transporting (R_rxn05195), EC 3.6.3.30, 7.2.2.e
   ATP [cytosol] + H2O [cytosol] + Iron (Fe3+) [extracellular space] => H+ [cytosol] + ADP [cytosol] + Phosphate [cytosol] + Iron (Fe3+) [cytosol]
   Genes: unknown gene

26. Uracil permease (R_rxn05197), EC 2.A.40.-.-
   H+ [extracellular space] + Uracil [extracellular space] <=> H+ [cytosol] + Uracil [cytosol]
   Genes: Shewanella_baltica_S4_bc04__testmultiplegenomes.RAST.CDS.3426 or Shewanella_baltica_S4_bc04__testmultiplegenomes.RAST.CDS.3426

27. Transport of cytidine extracellular (R_rxn05198)
   Cytidine [extracellular space] + H+ [extracellular space] <=> H+ [cytosol] + Cytidine [cytosol]
   Genes: Shewanella_baltica_S4_bc04__testmultiplegenomes.RAST.CDS.2125 or Shewanella_baltica_S4_bc04__testmultiplegenomes.RAST.CDS.2127 or Shewanella_baltica_S4_bc04__testmultiplegenomes.RAST.CDS.2126

28. Uridine permease (R_rxn05199)
   H+ [extracellular space] + Uridine [extracellular space] <=> H+ [cytosol] + Uridine [cytosol]
   Genes: Shewanella_baltica_S4_bc04__testmultiplegenomes.RAST.CDS.2125 or Shewanella_baltica_S4_bc04__testmultiplegenomes.RAST.CDS.2127 or Shewanella_baltica_S4_bc04__testmultiplegenomes.RAST.CDS.2126

29. Transport of thymidine extracellular (R_rxn05200)
   H+ [extracellular space] + Thymidine [extracellular space] <=> H+ [cytosol] + Thymidine [cytosol]
   Genes: Shewanella_baltica_S4_bc04__testmultiplegenomes.RAST.CDS.2125 or Shewanella_baltica_S4_bc04__testmultiplegenomes.RAST.CDS.2126 or Shewanella_baltica_S4_bc04__testmultiplegenomes.RAST.CDS.2127

30. TRANS RXNBWI 115572cemaizeexpHYPOXANTHINE (R_rxn05201)
   H+ [extracellular space] + Hypoxanthine [extracellular space] <=> H+ [cytosol] + Hypoxanthine [cytosol]
   Genes: Shewanella_baltica_S4_bc04__testmultiplegenomes.RAST.CDS.1491

31. TRANS RXNBWI 115572cemaizeexpGUANOSINE (R_rxn05204)
   Guanosine [extracellular space] + H+ [extracellular space] <=> H+ [cytosol] + Guanosine [cytosol]
   Genes: Shewanella_baltica_S4_bc04__testmultiplegenomes.RAST.CDS.2126 or Shewanella_baltica_S4_bc04__testmultiplegenomes.RAST.CDS.2127 or Shewanella_baltica_S4_bc04__testmultiplegenomes.RAST.CDS.2125

32. Transport of deoxycytidine extracellular (R_rxn05205)
   Deoxycytidine [extracellular space] + H+ [extracellular space] <=> H+ [cytosol] + Deoxycytidine [cytosol]
   Genes: Shewanella_baltica_S4_bc04__testmultiplegenomes.RAST.CDS.4627 or Shewanella_baltica_S4_bc04__testmultiplegenomes.RAST.CDS.1465

33. TRANS RXNBWI 115525cemaizeexpNA plus (R_rxn05209)
   2 H+ [cytosol] + Sodium [extracellular space] <=> 2 H+ [extracellular space] + Sodium [cytosol]
   Genes: (Shewanella_baltica_S4_bc04__testmultiplegenomes.RAST.CDS.5871 or Shewanella_baltica_S4_bc04__testmultiplegenomes.RAST.CDS.5872) or Shewanella_baltica_S4_bc04__testmultiplegenomes.RAST.CDS.2407 or Shewanella_baltica_S4_bc04__testmultiplegenomes.RAST.CDS.2179 or (Shewanella_baltica_S4_bc04__testmultiplegenomes.RAST.CDS.2773 or Shewanella_baltica_S4_bc04__testmultiplegenomes.RAST.CDS.2774) or (Shewanella_baltica_S4_bc04__testmultiplegenomes.RAST.CDS.4210 or Shewanella_baltica_S4_bc04__testmultiplegenomes.RAST.CDS.3018 or Shewanella_baltica_S4_bc04__testmultiplegenomes.RAST.CDS.473 or Shewanella_baltica_S4_bc04__testmultiplegenomes.RAST.CDS.3017) or (Shewanella_baltica_S4_bc04__testmultiplegenomes.RAST.CDS.3017 or Shewanella_baltica_S4_bc04__testmultiplegenomes.RAST.CDS.3018 or Shewanella_baltica_S4_bc04__testmultiplegenomes.RAST.CDS.473 or Shewanella_baltica_S4_bc04__testmultiplegenomes.RAST.CDS.4210) or (Shewanella_baltica_S4_bc04__testmultiplegenomes.RAST.CDS.5943 or Shewanella_baltica_S4_bc04__testmultiplegenomes.RAST.CDS.5944) or Shewanella_baltica_S4_bc04__testmultiplegenomes.RAST.CDS.4244 or Shewanella_baltica_S4_bc04__testmultiplegenomes.RAST.CDS.382 or (Shewanella_baltica_S4_bc04__testmultiplegenomes.RAST.CDS.384 or Shewanella_baltica_S4_bc04__testmultiplegenomes.RAST.CDS.385) or Shewanella_baltica_S4_bc04__testmultiplegenomes.RAST.CDS.381 or Shewanella_baltica_S4_bc04__testmultiplegenomes.RAST.CDS.383 or (Shewanella_baltica_S4_bc04__testmultiplegenomes.RAST.CDS.5333 or Shewanella_baltica_S4_bc04__testmultiplegenomes.RAST.CDS.5332 or Shewanella_baltica_S4_bc04__testmultiplegenomes.RAST.CDS.5334) or Shewanella_baltica_S4_bc04__testmultiplegenomes.RAST.CDS.3119

34. Alanine Sodium symporter (R_rxn05215)
   L-Alanine [extracellular space] + Sodium [extracellular space] => L-Alanine [cytosol] + Sodium [cytosol]
   Genes: Shewanella_baltica_S4_bc04__testmultiplegenomes.RAST.CDS.4410 or Shewanella_baltica_S4_bc04__testmultiplegenomes.RAST.CDS.4409

35. TRANS RXNBWI 115637cemaizeexpL ASPARTATE (R_rxn05217)
   L-Aspartate [extracellular space] + H+ [extracellular space] <=> H+ [cytosol] + L-Aspartate [cytosol]
   Genes: Shewanella_baltica_S4_bc04__testmultiplegenomes.RAST.CDS.262 or Shewanella_baltica_S4_bc04__testmultiplegenomes.RAST.CDS.2542

36. D glucose transport via PEP Pyr PTS (R_rxn05226)
   D-Glucose [extracellular space] + Phosphoenolpyruvate [cytosol] => Pyruvate [cytosol] + D-Glucose 6-phosphate [cytosol]
   Genes: (Shewanella_baltica_S4_bc04__testmultiplegenomes.RAST.CDS.2738 or Shewanella_baltica_S4_bc04__testmultiplegenomes.RAST.CDS.2739 or Shewanella_baltica_S4_bc04__testmultiplegenomes.RAST.CDS.2737) or Shewanella_baltica_S4_bc04__testmultiplegenomes.RAST.CDS.2736 or Shewanella_baltica_S4_bc04__testmultiplegenomes.RAST.CDS.3970 or Shewanella_baltica_S4_bc04__testmultiplegenomes.RAST.CDS.2353 or Shewanella_baltica_S4_bc04__testmultiplegenomes.RAST.CDS.2740 or Shewanella_baltica_S4_bc04__testmultiplegenomes.RAST.CDS.3970

37. TRANS RXNBWI 115637cemaizeexpLEU (R_rxn05243)
   H+ [extracellular space] + L-Leucine [extracellular space] <=> H+ [cytosol] + L-Leucine [cytosol]
   Genes: unknown gene

38. TRANS RXNBWI 115637cemaizeexpILE (R_rxn05244)
   H+ [extracellular space] + L-Isoleucine [extracellular space] <=> H+ [cytosol] + L-Isoleucine [cytosol]
   Genes: unknown gene

39. folate transport via proton simport (R_rxn05255)
   Folate [extracellular space] + H+ [extracellular space] <=> H+ [cytosol] + Folate [cytosol]
   Genes: unknown gene

40. TRANS RXNBWI 115637cemaizeexpHIS (R_rxn05299)
   H+ [extracellular space] + L-Histidine [extracellular space] <=> H+ [cytosol] + L-Histidine [cytosol]
   Genes: unknown gene

41. TRANS RXNBWI 115637cemaizeexpTHR (R_rxn05300)
   H+ [extracellular space] + L-Threonine [extracellular space] <=> H+ [cytosol] + L-Threonine [cytosol]
   Genes: unknown gene

42. TRANS RXNBWI 115637cemaizeexpTYR (R_rxn05301), EC 2.A.3.1.-
   H+ [extracellular space] + L-Tyrosine [extracellular space] <=> H+ [cytosol] + L-Tyrosine [cytosol]
   Genes: Shewanella_baltica_S4_bc04__testmultiplegenomes.RAST.CDS.1269 or Shewanella_baltica_S4_bc04__testmultiplegenomes.RAST.CDS.2635

43. L lysine transport out via proton antiport reversible (R_rxn05305)
   H+ [extracellular space] + L-Lysine [cytosol] <=> H+ [cytosol] + L-Lysine [extracellular space]
   Genes: Shewanella_baltica_S4_bc04__testmultiplegenomes.RAST.CDS.3852 or Shewanella_baltica_S4_bc04__testmultiplegenomes.RAST.CDS.4526 or Shewanella_baltica_S4_bc04__testmultiplegenomes.RAST.CDS.2305 or Shewanella_baltica_S4_bc04__testmultiplegenomes.RAST.CDS.2708 or Shewanella_baltica_S4_bc04__testmultiplegenomes.RAST.CDS.3107 or Shewanella_baltica_S4_bc04__testmultiplegenomes.RAST.CDS.756

44. TRANS RXNBWI 115637cemaizeexpPHE (R_rxn05306), EC 2.A.3.1.-
   H+ [extracellular space] + L-Phenylalanine [extracellular space] <=> H+ [cytosol] + L-Phenylalanine [cytosol]
   Genes: unknown gene

45. TRANS RXNBWI 115637cemaizeexpSER (R_rxn05307), EC 2.A.42.-.-
   H+ [extracellular space] + L-Serine [extracellular space] <=> H+ [cytosol] + L-Serine [cytosol]
   Genes: Shewanella_baltica_S4_bc04__testmultiplegenomes.RAST.CDS.1148 or Shewanella_baltica_S4_bc04__testmultiplegenomes.RAST.CDS.1149

46. Pantothenate reversible transport via proton symport (R_rxn05308)
   H+ [extracellular space] + pnto_R [extracellular space] <=> H+ [cytosol] + pnto_R [cytosol]
   Genes: unknown gene

47. Nicotinate transport Plasma membrane (R_rxn05310)
   Nicotinate [extracellular space] <=> Nicotinate [cytosol]
   Genes: unknown gene

48. Inorganic phosphate transporter (R_rxn05312), EC 2.A.20.-.-
   H+ [cytosol] + Phosphate [cytosol] => H+ [extracellular space] + Phosphate [extracellular space]
   Genes: Shewanella_baltica_S4_bc04__testmultiplegenomes.RAST.CDS.1238 or Shewanella_baltica_S4_bc04__testmultiplegenomes.RAST.CDS.4739

49. TRANS RXNBWI 115572cemaizeexpINOSINE (R_rxn05316)
   H+ [extracellular space] + Inosine [extracellular space] <=> H+ [cytosol] + Inosine [cytosol]
   Genes: Shewanella_baltica_S4_bc04__testmultiplegenomes.RAST.CDS.2126 or Shewanella_baltica_S4_bc04__testmultiplegenomes.RAST.CDS.2127 or Shewanella_baltica_S4_bc04__testmultiplegenomes.RAST.CDS.2125

50. Transport of deoxyadenosine extracellular (R_rxn05317)
   Deoxyadenosine [extracellular space] + H+ [extracellular space] <=> H+ [cytosol] + Deoxyadenosine [cytosol]
   Genes: Shewanella_baltica_S4_bc04__testmultiplegenomes.RAST.CDS.2126 or Shewanella_baltica_S4_bc04__testmultiplegenomes.RAST.CDS.2127 or Shewanella_baltica_S4_bc04__testmultiplegenomes.RAST.CDS.2125

51. TRANS RXNBWI 115401cemaizeexpOH (R_rxn05319)
   H2O [extracellular space] <=> H2O [cytosol]
   Genes: Shewanella_baltica_S4_bc04__testmultiplegenomes.RAST.CDS.4290

52. TRANS RXN 173ce (R_rxn05466)
   Ammonium [extracellular space] <=> Ammonium [cytosol]
   Genes: Shewanella_baltica_S4_bc04__testmultiplegenomes.RAST.CDS.925 or Shewanella_baltica_S4_bc04__testmultiplegenomes.RAST.CDS.926 or Shewanella_baltica_S4_bc04__testmultiplegenomes.RAST.CDS.1067 or Shewanella_baltica_S4_bc04__testmultiplegenomes.RAST.CDS.1068

53. CO2 transporter via diffusion (R_rxn05467)
   CO2 [extracellular space] <=> CO2 [cytosol]
   Genes: unknown gene

54. TRANS RXNAVI 26568ce (R_rxn05468)
   O2 [extracellular space] => O2 [cytosol]
   Genes: unknown gene

55. acetoacetate transport via proton symport (R_rxn05484)
   Acetoacetate [extracellular space] + H+ [extracellular space] <=> H+ [cytosol] + Acetoacetate [cytosol]
   Genes: Shewanella_baltica_S4_bc04__testmultiplegenomes.RAST.CDS.4167

56. acetate reversible transport via proton symport (R_rxn05488), EC 2.A.1.13.-
   Acetate [extracellular space] + H+ [extracellular space] <=> H+ [cytosol] + Acetate [cytosol]
   Genes: Shewanella_baltica_S4_bc04__testmultiplegenomes.RAST.CDS.4470

57. TRANS RXN 198ce (R_rxn05491)
   Adenine [extracellular space] + H+ [extracellular space] <=> H+ [cytosol] + Adenine [cytosol]
   Genes: Shewanella_baltica_S4_bc04__testmultiplegenomes.RAST.CDS.2127 or Shewanella_baltica_S4_bc04__testmultiplegenomes.RAST.CDS.2126 or Shewanella_baltica_S4_bc04__testmultiplegenomes.RAST.CDS.2125

58. D alanine transport via proton symport (R_rxn05494), EC 2.A.3.1.-
   D-Alanine [extracellular space] + H+ [extracellular space] <=> H+ [cytosol] + D-Alanine [cytosol]
   Genes: Shewanella_baltica_S4_bc04__testmultiplegenomes.RAST.CDS.4410 or Shewanella_baltica_S4_bc04__testmultiplegenomes.RAST.CDS.4409